# Cardiolipin Biosynthesis CL(10:0/12:0/17:0/i-24:0) (SMP0176586)

Organism: Homo sapiens
Category: Metabolite Pathway / Metabolic

## Summary
Cardiolipin (CL) is an important component of the inner mitochondrial membrane where it constitutes about 20% of the total lipid composition. It is essential for the optimal function of numerous enzymes that are involved in mitochondrial energy metabolism (Wikipedia). Cardiolipin biosynthesis occurs mainly in the mitochondria, but there also exists an alternative synthesis route for CDP-diacylglycerol that takes place in the endoplasmic reticulum. This second route may supplement this pathway. All membrane-localized enzymes are coloured dark green in the image. First, dihydroxyacetone phosphate (or glycerone phosphate) from glycolysis is used by the cytosolic enzyme glycerol-3-phosphate dehydrogenase [NAD(+)] to synthesize sn-glycerol 3-phosphate. Second, the mitochondrial outer membrane enzyme glycerol-3-phosphate acyltransferase esterifies an acyl-group to the sn-1 position of sn-glycerol 3-phosphate to form 1-acyl-sn-glycerol 3-phosphate (lysophosphatidic acid or LPA). Third, the enzyme 1-acyl-sn-glycerol-3-phosphate acyltransferase converts LPA into phosphatidic acid (PA or 1,2-diacyl-sn-glycerol 3-phosphate) by esterifying an acyl-group to the sn-2 position of the glycerol backbone. PA is then transferred to the inner mitochondrial membrane to continue cardiolipin synthesis. Fourth, magnesium-dependent phosphatidate cytidylyltransferase catalyzes the conversion of PA into CDP-diacylglycerol. Fifth, CDP-diacylglycerol--glycerol-3-phosphate 3-phosphatidyltransferase synthesizes phosphatidylglycerophosphate (PGP). Sixth, phosphatidylglycerophosphatase and protein-tyrosine phosphatase dephosphorylates PGP to form phosphatidylglycerol (PG). Last, cardiolipin synthase catalyzes the synthesis of cardiolipin by transferring a phosphatidyl group from a second CDP-diacylglycerol to PG. It requires a divalent metal cation cofactor.

## References
PMID 16678169, PMID 21173190, PMID 22409430, PMID 18238778, PMID 16460752, PMID 24549054, PMID 7772607, PMID 14702039, PMID 17974005